Cardiolipin Biosynthesis CL(i-14:0/a-13:0/i-13:0/a-17:0)[rac] (SMP0589894)

Organism: Rattus norvegicus
Category: Metabolite Pathway / Metabolic
Propagated by homology from SMP0358650

Summary
Cardiolipin (CL) is an important component of the inner mitochondrial membrane where it constitutes about 20% of the total lipid composition. It is essential for the optimal function of numerous enzymes that are involved in mitochondrial energy metabolism (Wikipedia). Cardiolipin biosynthesis occurs mainly in the mitochondria, but there also exists an alternative synthesis route for CDP-diacylglycerol that takes place in the endoplasmic reticulum. This second route may supplement this pathway. All membrane-localized enzymes are coloured dark green in the image. First, dihydroxyacetone phosphate (or glycerone phosphate) from glycolysis is used by the cytosolic enzyme glycerol-3-phosphate dehydrogenase [NAD(+)] to synthesize sn-glycerol 3-phosphate. Second, the mitochondrial outer membrane enzyme glycerol-3-phosphate acyltransferase esterifies an acyl-group to the sn-1 position of sn-glycerol 3-phosphate to form 1-acyl-sn-glycerol 3-phosphate (lysophosphatidic acid or LPA). Third, the enzyme 1-acyl-sn-glycerol-3-phosphate acyltransferase converts LPA into phosphatidic acid (PA or 1,2-diacyl-sn-glycerol 3-phosphate) by esterifying an acyl-group to the sn-2 position of the glycerol backbone. PA is then transferred to the inner mitochondrial membrane to continue cardiolipin synthesis. Fourth, magnesium-dependent phosphatidate cytidylyltransferase catalyzes the conversion of PA into CDP-diacylglycerol. Fifth, CDP-diacylglycerol--glycerol-3-phosphate 3-phosphatidyltransferase synthesizes phosphatidylglycerophosphate (PGP). Sixth, phosphatidylglycerophosphatase and protein-tyrosine phosphatase dephosphorylates PGP to form phosphatidylglycerol (PG). Last, cardiolipin synthase catalyzes the synthesis of cardiolipin by transferring a phosphatidyl group from a second CDP-diacylglycerol to PG. It requires a divalent metal cation cofactor.

References
PMID 15057822, PMID 22673903, PMID 15489334, PMID 15632090